Microbial metabolism in diverse environments - Enterobacter sp. T2 (part 2 of 2)
KEGG pathway enz01120
Organism: Enterobacter sp. T2 (Prokaryotes > Bacteria > Enterobacteria > Enterobacter)
Genes are placed on KEGG's reference pathway by orthology. The organism may not use every step.
Only part of this genome's gene assignments is listed here.

Further reactions:
* 2-Oxoglutarate <=> Succinyl-CoA. 2-Oxoglutarate + CoA + NAD+ <=> Succinyl-CoA + CO2 + NADH + H+ (R08549, EC 1.2.1.105). Catalysed by 2-oxoglutarate dehydrogenase E1 component: sucA (G0034_06395); dihydrolipoyl dehydrogenase: lpdA; 2-oxoglutarate dehydrogenase E2 component (dihydrolipoamide succinyltransferase): odhB (G0034_06400).
* 4-Aminobutanoate <=> Succinate semialdehyde. 4-Aminobutanoate + 2-Oxoglutarate <=> Succinate semialdehyde + L-Glutamate (R01648, EC 2.6.1.19). Catalysed by 4-aminobutyrate aminotransferase: G0034_01270, puuE (G0034_09760); 4-aminobutyrate aminotransferase / (S)-3-amino-2-methylpropionate transaminase / 5-aminovalerate transaminase: G0034_14935.
* L-Glutamate <=> L-Glutamyl-tRNA(Glu). tRNA(Glu) + L-Glutamate + ATP <=> L-Glutamyl-tRNA(Glu) + Diphosphate + AMP (R05578, EC 6.1.1.17). Catalysed by glutamyl-tRNA synthetase: gltX (G0034_16595).
* L-Glutamyl-tRNA(Glu) <=> (S)-4-Amino-5-oxopentanoate. L-Glutamyl-tRNA(Glu) + NADPH + H+ <=> (S)-4-Amino-5-oxopentanoate + tRNA(Glu) + NADP+ (R04109, EC 1.2.1.70). Catalysed by glutamyl-tRNA reductase: hemA (G0034_12940).
* (S)-4-Amino-5-oxopentanoate <=> 5-Aminolevulinate. 5-Aminolevulinate <=> (S)-4-Amino-5-oxopentanoate (R02272, EC 5.4.3.8). Catalysed by glutamate-1-semialdehyde 2,1-aminomutase: hemL (G0034_04030).
* 5-Aminolevulinate <=> Porphobilinogen. 2 5-Aminolevulinate <=> Porphobilinogen + 2 H2O (R00036, EC 4.2.1.24). Catalysed by porphobilinogen synthase: hemB (G0034_04600).
* Porphobilinogen <=> Hydroxymethylbilane. 4 Porphobilinogen + H2O <=> Hydroxymethylbilane + 4 Ammonia (R00084, EC 2.5.1.61). Catalysed by hydroxymethylbilane synthase: hemC (G0034_22245).
* Hydroxymethylbilane <=> Uroporphyrinogen III. Hydroxymethylbilane <=> Uroporphyrinogen III + H2O (R03165, EC 4.2.1.75). Catalysed by uroporphyrinogen-III synthase: hemD (G0034_22250).
* Uroporphyrinogen III <=> Precorrin 2. 2 S-Adenosyl-L-methionine + Uroporphyrinogen III <=> 2 S-Adenosyl-L-homocysteine + Precorrin 2 (R03194, EC 2.1.1.107). Catalysed by uroporphyrin-III C-methyltransferase / precorrin-2 dehydrogenase / sirohydrochlorin ferrochelatase: cobA (G0034_18195), cobA (G0034_21255); uroporphyrin-III C-methyltransferase: hemX (G0034_22255).
* Precorrin 2 <=> Sirohydrochlorin. Precorrin 2 + NAD+ <=> Sirohydrochlorin + NADH + H+ (R03947, EC 1.3.1.76). Catalysed by uroporphyrin-III C-methyltransferase / precorrin-2 dehydrogenase / sirohydrochlorin ferrochelatase: cobA.
* Isocitrate <=> Glyoxylate. Isocitrate <=> Succinate + Glyoxylate (R00479, EC 4.1.3.1). Catalysed by isocitrate/methylisocitrate lyase: aceA.
* 3-Phospho-D-glycerate <=> 3-Phosphonooxypyruvate. 3-Phospho-D-glycerate + NAD+ <=> 3-Phosphonooxypyruvate + NADH + H+ (R01513, EC 1.1.1.95). Catalysed by D-3-phosphoglycerate dehydrogenase / 2-oxoglutarate reductase: serA (G0034_18760).
* Glycerone phosphate <=> Methylglyoxal. Glycerone phosphate <=> Methylglyoxal + Orthophosphate (R01016, EC 4.2.3.3). Catalysed by methylglyoxal synthase: mgsA (G0034_07690).
* D-Ribose 5-phosphate <=> 5-Phospho-alpha-D-ribose 1-diphosphate. ATP + D-Ribose 5-phosphate <=> AMP + 5-Phospho-alpha-D-ribose 1-diphosphate (R01049, EC 2.7.6.1). Catalysed by ribose-phosphate pyrophosphokinase: G0034_12955.
* L-Lysine <=> N6-Hydroxy-L-lysine. L-Lysine + Oxygen + NADPH + H+ <=> N6-Hydroxy-L-lysine + NADP+ + H2O (R00448, EC 1.14.13.59). Catalysed by lysine N6-hydroxylase: G0034_14905.
* N6-Hydroxy-L-lysine <=> N6-Acetyl-N6-hydroxy-L-lysine. Acetyl-CoA + N6-Hydroxy-L-lysine <=> CoA + N6-Acetyl-N6-hydroxy-L-lysine (R03168, EC 2.3.1.102). Catalysed by acetyl CoA:N6-hydroxylysine acetyl transferase: G0034_14895.
* N6-Acetyl-N6-hydroxy-L-lysine <=> N2-Citryl-N6-acetyl-N6-hydroxy-L-lysine. Citrate + N6-Acetyl-N6-hydroxy-L-lysine + ATP <=> N2-Citryl-N6-acetyl-N6-hydroxy-L-lysine + AMP + Diphosphate (R10090, EC 6.3.2.38). Catalysed by N2-citryl-N6-acetyl-N6-hydroxylysine synthase: G0034_14890.
* N2-Citryl-N6-acetyl-N6-hydroxy-L-lysine <=> Aerobactin. N2-Citryl-N6-acetyl-N6-hydroxy-L-lysine + N6-Acetyl-N6-hydroxy-L-lysine + ATP <=> Aerobactin + AMP + Diphosphate (R10091, EC 6.3.2.39). Catalysed by aerobactin synthase: iucC (G0034_14900).
* L-Serine <=> O-Acetyl-L-serine. L-Serine + Acetyl-CoA <=> O-Acetyl-L-serine + CoA (R00586, EC 2.3.1.30). Catalysed by serine O-acetyltransferase: cysE (G0034_00620).
* Hydrogen sulfide + O-Acetyl-L-serine <=> Acetate + L-Cysteine. O-Acetyl-L-serine + Hydrogen sulfide <=> L-Cysteine + Acetate (R00897, EC 2.5.1.47). Catalysed by cysteine synthase: G0034_04990, cysK (G0034_16670).
* L-Serine <=> 5,10-Methylenetetrahydromethanopterin. L-Serine + 5,6,7,8-Tetrahydromethanopterin <=> 5,10-Methylenetetrahydromethanopterin + Glycine + H2O (R09099, EC 2.1.2.1). Catalysed by glycine hydroxymethyltransferase: G0034_17235.
* 2-Phospho-D-glycerate <=> 3-Phospho-D-glycerate (R01518, EC 5.4.2.11, 5.4.2.12). Catalysed by 2,3-bisphosphoglycerate-dependent phosphoglycerate mutase: gpmA (G0034_06535); 2,3-bisphosphoglycerate-independent phosphoglycerate mutase: gpmM (G0034_00595); 2,3-bisphosphoglycerate-dependent phosphoglycerate mutase: gpmB (G0034_03245).
* alpha-D-Glucose 6-phosphate <=> beta-D-Fructose 6-phosphate (R02740, EC 5.3.1.9). Catalysed by glucose-6-phosphate isomerase: pgi.
* 4-Hydroxybenzoate <=> Phenol. 4-Hydroxybenzoate <=> Phenol + CO2 (R01238, EC 4.1.1.61). Catalysed by vanillate/4-hydroxybenzoate decarboxylase subunit C: G0034_18105; flavin prenyltransferase: G0034_16235, G0034_18110; vanillate/4-hydroxybenzoate decarboxylase subunit D: G0034_18100.
* Formate <=> CO2. Formate + NAD+ <=> H+ + CO2 + NADH (R00519, EC 1.17.1.9). Catalysed by formate dehydrogenase major subunit: fdnG (G0034_22775); formate dehydrogenase iron-sulfur subunit: fdxH (G0034_22780); formate dehydrogenase subunit gamma: fdoI (G0034_22785).
* Formaldehyde <=> Formate. Formaldehyde + NAD+ + H2O <=> Formate + NADH + H+ (R00604, EC 1.2.1.46). Catalysed by glutathione-independent formaldehyde dehydrogenase: G0034_19335.
* S-(Hydroxymethyl)glutathione <=> S-Formylglutathione. S-(Hydroxymethyl)glutathione + NAD+ <=> S-Formylglutathione + NADH + H+ (R06983, EC 1.1.1.284). Catalysed by S-(hydroxymethyl)glutathione dehydrogenase / alcohol dehydrogenase: G0034_10900, G0034_12015, G0034_19300.
* S-Formylglutathione <=> Formate. S-Formylglutathione + H2O <=> Formate + Glutathione (R00527, EC 3.1.2.12). Catalysed by S-formylglutathione hydrolase: fghA (G0034_12000), fghA (G0034_15680), fghA (G0034_19310).
* D-Gluconic acid <=> 6-Phospho-D-gluconate. ATP + D-Gluconic acid <=> ADP + 6-Phospho-D-gluconate (R01737, EC 2.7.1.12). Catalysed by gluconokinase: gntK (G0034_01365).
* D-Gluconic acid <=> 2-Keto-D-gluconic acid. D-Gluconic acid + NADP+ <=> 2-Keto-D-gluconic acid + NADPH + H+ (R01739, EC 1.1.1.215). Catalysed by glyoxylate/hydroxypyruvate/2-ketogluconate reductase: ghrB.
* 2-Dehydro-3-deoxy-D-gluconate <=> (4S)-4,6-Dihydroxy-2,5-dioxohexanoate. 2-Dehydro-3-deoxy-D-gluconate + NAD+ <=> (4S)-4,6-Dihydroxy-2,5-dioxohexanoate + NADH + H+ (R01542, EC 1.1.1.127). Catalysed by 2-dehydro-3-deoxy-D-gluconate 5-dehydrogenase: kduD (G0034_18535).
* L-Aspartate 4-semialdehyde <=> (2S,4S)-4-Hydroxy-2,3,4,5-tetrahydrodipicolinate. L-Aspartate 4-semialdehyde + Pyruvate <=> (2S,4S)-4-Hydroxy-2,3,4,5-tetrahydrodipicolinate + H2O (R10147, EC 4.3.3.7). Catalysed by 4-hydroxy-tetrahydrodipicolinate synthase: dapA (G0034_16830), G0034_19785.
* L-2,4-Diaminobutanoate <=> 1,3-Diaminopropane. L-2,4-Diaminobutanoate <=> 1,3-Diaminopropane + CO2 (R07650, EC 4.1.1.86). Catalysed by L-2,4-diaminobutyrate decarboxylase: G0034_15485.
* 2-Oxohept-3-enedioate <=> 2,4-Dihydroxyhept-2-enedioate. 2-Oxohept-3-enedioate + H2O <=> 2,4-Dihydroxyhept-2-enedioate (R04132, EC 4.2.1.-). Catalysed by 2-oxo-hept-3-ene-1,7-dioate hydratase: hpaH (G0034_02910).
* 3-Hydroxypimeloyl-CoA <=> 3-Oxopimeloyl-CoA. 3-Hydroxypimeloyl-CoA + NAD+ <=> 3-Oxopimeloyl-CoA + NADH + H+ (R05305, EC 1.1.1.35). Catalysed by 3-hydroxyacyl-CoA dehydrogenase / enoyl-CoA hydratase / 3-hydroxybutyryl-CoA epimerase: fadJ; 3-hydroxyacyl-CoA dehydrogenase / enoyl-CoA hydratase / 3-hydroxybutyryl-CoA epimerase / enoyl-CoA isomerase: fadB.
* 3-Oxopimeloyl-CoA <=> Glutaryl-CoA. 3-Oxopimeloyl-CoA + CoA <=> Glutaryl-CoA + Acetyl-CoA (R05586, EC 2.3.1.16). Catalysed by acetyl-CoA acyltransferase: fadI, fadA.
* 5-Hydroxyisourate <=> 5-Hydroxy-2-oxo-4-ureido-2,5-dihydro-1H-imidazole-5-carboxylate. 5-Hydroxyisourate + H2O <=> 5-Hydroxy-2-oxo-4-ureido-2,5-dihydro-1H-imidazole-5-carboxylate (R06601, EC 3.5.2.17). Catalysed by 5-hydroxyisourate hydrolase: uraH (G0034_00310), uraH (G0034_07825).
* 5-Hydroxy-2-oxo-4-ureido-2,5-dihydro-1H-imidazole-5-carboxylate <=> (S)-Allantoin. 5-Hydroxy-2-oxo-4-ureido-2,5-dihydro-1H-imidazole-5-carboxylate <=> (S)-Allantoin + CO2 (R06604, EC 4.1.1.97). Catalysed by 2-oxo-4-hydroxy-4-carboxy-5-ureidoimidazoline decarboxylase: uraD (G0034_07820).
* (S)-Allantoin <=> Allantoate. (S)-Allantoin + H2O <=> Allantoate (R02425, EC 3.5.2.5). Catalysed by allantoinase: puuE (G0034_07850).
* Urea <=> HCO3- + Ammonia. Urea + 2 H2O <=> HCO3- + 2 Ammonia (R13420, EC 3.5.1.5). Catalysed by urease subunit alpha: ureC (G0034_19630); urease subunit beta: G0034_19625; urease subunit gamma: G0034_19620.
* Ammonia <=> L-Glutamine. ATP + L-Glutamate + Ammonia <=> ADP + Orthophosphate + L-Glutamine (R00253, EC 6.3.1.2). Catalysed by glutamine synthetase: glnA (G0034_22880).
* Allantoate <=> (S)-Ureidoglycine. Allantoate + H2O <=> (S)-Ureidoglycine + Ammonia + CO2 (R02423, EC 3.5.3.9). Catalysed by allantoate deiminase: hpxK (G0034_07905).
* (S)-Allantoin <=> (R)(-)-Allantoin (R03925, EC 5.1.99.3). Catalysed by allantoin racemase: hpxA (G0034_07845).
* Urate <=> 5-Hydroxyisourate. Urate + NADH + H+ + Oxygen <=> 5-Hydroxyisourate + NAD+ + H2O (R09514, EC 1.14.13.113). Catalysed by FAD-dependent urate hydroxylase: hpxO (G0034_07815).
* Dimethyl sulfide <=> Dimethyl sulfoxide. Dimethyl sulfide + Menaquinone + H2O <=> Dimethyl sulfoxide + Menaquinol (R09501, EC 1.8.5.3). Catalysed by anaerobic dimethyl sulfoxide reductase subunit A: dmsA (G0034_07400); anaerobic dimethyl sulfoxide reductase subunit B: dmsB (G0034_07405); anaerobic dimethyl sulfoxide reductase subunit C: G0034_07410.
* 3'-Phosphoadenylyl sulfate <=> Adenylyl sulfate. 3'-Phosphoadenylyl sulfate + H2O <=> Adenylyl sulfate + Orthophosphate (R00508, EC 3.1.3.7). Catalysed by 3'(2'), 5'-bisphosphate nucleotidase: cysQ (G0034_02105).
* O-Succinyl-L-homoserine + Hydrogen sulfide <=> L-Homocysteine + Succinate (R01288, EC 2.5.1.48). Catalysed by cystathionine gamma-synthase: metB (G0034_22550).
* Thiosulfate <=> Sulfite. Thiosulfate + Cyanide ion <=> Sulfite + Thiocyanate (R01931, EC 2.8.1.1). Catalysed by thiosulfate/3-mercaptopyruvate sulfurtransferase: sseA (G0034_17140); thiosulfate sulfurtransferase: glpE (G0034_21445).
* Carbamoyl phosphate <=> Ammonia + CO2. ATP + Ammonia + HCO3- <=> ADP + Carbamoyl phosphate + H2O (R00150, EC 2.7.2.2). Catalysed by carbamate kinase: arcC (G0034_02410), G0034_17685.
* D-Glucose 1-phosphate <=> UDP-glucose. UTP + D-Glucose 1-phosphate <=> Diphosphate + UDP-glucose (R00289, EC 2.7.7.9). Catalysed by UTP--glucose-1-phosphate uridylyltransferase: galU (G0034_12770), galF (G0034_15250).
* UDP-glucose <=> UDP-glucuronate. UDP-glucose + H2O + 2 NAD+ <=> UDP-glucuronate + 2 NADH + 2 H+ (R00286, EC 1.1.1.22). Catalysed by UDPglucose 6-dehydrogenase: ugd (G0034_15165).
* O-Phospho-L-serine <=> L-Serine. O-Phospho-L-serine + H2O <=> L-Serine + Orthophosphate (R00582, EC 3.1.3.3). Catalysed by phosphoserine phosphatase: serB (G0034_03200).
* (R)-Lactate <=> Pyruvate. (R)-Lactate + NAD+ <=> Pyruvate + NADH + H+ (R00704, EC 1.1.1.28). Catalysed by D-lactate dehydrogenase (quinone): dld (G0034_15580); D-lactate dehydrogenase: G0034_10385.
* Ethanol <=> Acetaldehyde. Ethanol + NADP+ <=> Acetaldehyde + NADPH + H+ (R00746, EC 1.1.1.2). Catalysed by alcohol/geraniol dehydrogenase (NADP+): G0034_20420; alcohol dehydrogenase (NADP+): G0034_10515.
* Ethanol <=> Acetaldehyde. Ethanol + NAD+ <=> Acetaldehyde + NADH + H+ (R00754, EC 1.1.1.1). Catalysed by alcohol dehydrogenase: G0034_10565; S-(hydroxymethyl)glutathione dehydrogenase / alcohol dehydrogenase: G0034_10900, G0034_12015, G0034_19300; acetaldehyde dehydrogenase / alcohol dehydrogenase: adhE; alcohol dehydrogenase, propanol-preferring: adhP (G0034_11560); alcohol dehydrogenase: G0034_11975.
* D-Fructose 1-phosphate <=> Glycerone phosphate. D-Fructose 1-phosphate <=> Glycerone phosphate + D-Glyceraldehyde (R02568, EC 4.1.2.13). Catalysed by fructose-bisphosphate aldolase, class II: fbaA; fructose-bisphosphate aldolase, class I: fbaB.
* D-Glucose 1-phosphate <=> alpha-D-Glucose. D-Glucose 1-phosphate + H2O <=> alpha-D-Glucose + Orthophosphate (R00947, EC 3.1.3.10). Catalysed by glucose-1-phosphatase: agp (G0034_07920); glucose-1-phosphatase: yihX (G0034_22825).
* alpha-D-Glucose <=> beta-D-Glucose (R01602, EC 5.1.3.3). Catalysed by aldose 1-epimerase: galM (G0034_06540).
* beta-D-Glucose <=> beta-D-Glucose 6-phosphate. ATP + beta-D-Glucose <=> ADP + beta-D-Glucose 6-phosphate (R01600, EC 2.7.1.2). Catalysed by glucokinase: glk (G0034_16535).
* alpha-D-Glucose <=> alpha-D-Glucose 6-phosphate. ATP + alpha-D-Glucose <=> ADP + alpha-D-Glucose 6-phosphate (R01786, EC 2.7.1.2). Catalysed by glucokinase: glk.
* D-Glucose 1-phosphate <=> alpha-D-Glucose 6-phosphate (R00959, EC 5.4.2.2). Catalysed by phosphoglucomutase: pgm (G0034_06285).
* Butanal <=> Butanoyl-CoA. Butanal + CoA + NAD+ <=> Butanoyl-CoA + NADH + H+ (R01172, EC 1.2.1.10). Catalysed by acetaldehyde dehydrogenase / alcohol dehydrogenase: adhE.
* myo-Inositol <=> 2,4,6/3,5-Pentahydroxycyclohexanone. myo-Inositol + NAD+ <=> 2,4,6/3,5-Pentahydroxycyclohexanone + NADH + H+ (R01183, EC 1.1.1.18). Catalysed by myo-inositol 2-dehydrogenase / D-chiro-inositol 1-dehydrogenase: iolG (G0034_16985).
* 2,4,6/3,5-Pentahydroxycyclohexanone <=> 3D-3,5/4-Trihydroxycyclohexane-1,2-dione. 2,4,6/3,5-Pentahydroxycyclohexanone <=> 3D-3,5/4-Trihydroxycyclohexane-1,2-dione + H2O (R02782, EC 4.2.1.44). Catalysed by inosose dehydratase: iolE (G0034_16955).
* 3D-3,5/4-Trihydroxycyclohexane-1,2-dione <=> 5-Deoxy-D-glucuronate. 3D-3,5/4-Trihydroxycyclohexane-1,2-dione + H2O <=> 5-Deoxy-D-glucuronate (R08603, EC 3.7.1.22). Catalysed by 3D-(3,5/4)-trihydroxycyclohexane-1,2-dione acylhydrolase (decyclizing): iolD (G0034_16990).
* 5-Deoxy-D-glucuronate <=> 2-Deoxy-5-keto-D-gluconic acid (R08503, EC 5.3.1.30). Catalysed by 5-deoxy-glucuronate isomerase: iolB (G0034_16950).
* 2-Deoxy-5-keto-D-gluconic acid <=> 2-Deoxy-5-keto-D-gluconic acid 6-phosphate. 2-Deoxy-5-keto-D-gluconic acid + ATP <=> 2-Deoxy-5-keto-D-gluconic acid 6-phosphate + ADP (R05661, EC 2.7.1.92). Catalysed by 5-dehydro-2-deoxygluconokinase: iolC (G0034_16960).
* Benzoyl phosphate <=> Benzoate. Benzoyl phosphate + H2O <=> Benzoate + Orthophosphate (R01421, EC 3.6.1.7). Catalysed by acylphosphatase: yccX (G0034_07725).
* D-Glucuronate <=> D-Fructuronate (R01482, EC 5.3.1.12). Catalysed by glucuronate isomerase: uxaC.
* Pyridoxine <=> Pyridoxal. Pyridoxine + NADP+ <=> Pyridoxal + NADPH + H+ (R01708, EC 1.1.1.65). Catalysed by pyridoxine 4-dehydrogenase: G0034_09685.
* Pyridoxamine <=> Pyridoxal. Pyridoxamine + H2O + Oxygen <=> Pyridoxal + Ammonia + Hydrogen peroxide (R01710, EC 1.4.3.5). Catalysed by pyridoxamine 5'-phosphate oxidase: pdxH (G0034_09460).
* Pyridoxine <=> Pyridoxal. Pyridoxine + Oxygen <=> Pyridoxal + Hydrogen peroxide (R01711, EC 1.4.3.5). Catalysed by pyridoxamine 5'-phosphate oxidase: pdxH.
* L-Homoserine <=> O-Phospho-L-homoserine. ATP + L-Homoserine <=> ADP + O-Phospho-L-homoserine (R01771, EC 2.7.1.39). Catalysed by homoserine kinase: thrB (G0034_03300).
* O-Phospho-L-homoserine <=> L-Threonine. O-Phospho-L-homoserine + H2O <=> L-Threonine + Orthophosphate (R01466, EC 4.2.3.1). Catalysed by threonine synthase: thrC (G0034_03305).
* L-Threonine <=> Glycine. L-Threonine <=> Glycine + Acetaldehyde (R00751, EC 4.1.2.48). Catalysed by threonine aldolase: ltaE (G0034_07275).
* L-Homoserine <=> L-Aspartate 4-semialdehyde. L-Homoserine + NAD+ <=> L-Aspartate 4-semialdehyde + NADH + H+ (R01773, EC 1.1.1.3). Catalysed by bifunctional aspartokinase / homoserine dehydrogenase 1: thrA; bifunctional aspartokinase / homoserine dehydrogenase 2: G0034_22545.
* L-Homoserine <=> L-Aspartate 4-semialdehyde. L-Homoserine + NADP+ <=> L-Aspartate 4-semialdehyde + NADPH + H+ (R01775, EC 1.1.1.3). Catalysed by bifunctional aspartokinase / homoserine dehydrogenase 1: thrA; bifunctional aspartokinase / homoserine dehydrogenase 2: G0034_22545.
* L-Homoserine <=> O-Succinyl-L-homoserine. Succinyl-CoA + L-Homoserine <=> CoA + O-Succinyl-L-homoserine (R01777, EC 2.3.1.46). Catalysed by homoserine O-succinyltransferase/O-acetyltransferase: metA (G0034_01090).
* Pectin <=> Pectate. Pectin + n H2O <=> n Methanol + Pectate (R02362, EC 3.1.1.11). Catalysed by pectinesterase: G0034_06605.
* L-Rhamnose <=> L-Rhamnulose (R02437, EC 5.3.1.14). Catalysed by L-rhamnose isomerase: rhaA (G0034_22710).
* L-Rhamnulose <=> L-Rhamnulose 1-phosphate. ATP + L-Rhamnulose <=> ADP + L-Rhamnulose 1-phosphate (R03014, EC 2.7.1.5). Catalysed by rhamnulokinase: rhaB (G0034_22705).
* L-Rhamnulose 1-phosphate <=> (S)-Lactaldehyde + Glycerone phosphate. L-Rhamnulose 1-phosphate <=> Glycerone phosphate + (S)-Lactaldehyde (R02263, EC 4.1.2.19). Catalysed by rhamnulose-1-phosphate aldolase: rhaD (G0034_22715).
* D-Mannonate <=> D-Fructuronate. D-Mannonate + NAD+ <=> D-Fructuronate + NADH + H+ (R02454, EC 1.1.1.57). Catalysed by fructuronate reductase: G0034_10330.
* 4-Hydroxyphenylacetate <=> 3,4-Dihydroxyphenylacetate. 4-Hydroxyphenylacetate + Oxygen + NADH + H+ <=> 3,4-Dihydroxyphenylacetate + NAD+ + H2O (R02698, EC 1.14.14.9). Catalysed by 4-hydroxyphenylacetate 3-monooxygenase: hpaB (G0034_02890); flavin reductase (NADH): G0034_02885.
* N-Succinyl-LL-2,6-diaminoheptanedioate <=> LL-2,6-Diaminoheptanedioate. N-Succinyl-LL-2,6-diaminoheptanedioate + H2O <=> Succinate + LL-2,6-Diaminoheptanedioate (R02734, EC 3.5.1.18). Catalysed by succinyl-diaminopimelate desuccinylase: dapE (G0034_16795).
* LL-2,6-Diaminoheptanedioate <=> meso-2,6-Diaminoheptanedioate (R02735, EC 5.1.1.7). Catalysed by diaminopimelate epimerase: dapF (G0034_22225).
* meso-2,6-Diaminoheptanedioate <=> L-Lysine. meso-2,6-Diaminoheptanedioate <=> L-Lysine + CO2 (R00451, EC 4.1.1.20). Catalysed by diaminopimelate decarboxylase: lysA (G0034_18510).
* Oxamate + Carbamoyl phosphate <=> Oxalureate. Carbamoyl phosphate + Oxamate <=> Orthophosphate + Oxalureate (R02937, EC 2.1.3.5). Catalysed by oxamate carbamoyltransferase: G0034_07860.
* D-Fructose <=> D-Fructose 1-phosphate. Protein N(pi)-phospho-L-histidine + D-Fructose <=> Protein histidine + D-Fructose 1-phosphate (R03232, EC 2.7.1.202). Catalysed by fructose PTS system EIIBC or EIIC component: G0034_02325, fruA (G0034_15710).
* Geraniol <=> Geranial. Geraniol + NADP+ <=> Geranial + NADPH + H+ (R03581, EC 1.1.1.183). Catalysed by alcohol/geraniol dehydrogenase (NADP+): G0034_20420.
* 7-Methyl-3-oxo-6-octenoyl-CoA <=> 5-Methylhex-4-enoyl-CoA + Acetyl-CoA. 7-Methyl-3-oxo-6-octenoyl-CoA + CoA <=> 5-Methylhex-4-enoyl-CoA + Acetyl-CoA (R08091, EC 2.3.1.16). Catalysed by acetyl-CoA acyltransferase: fadI, fadA.
* (2E)-5-Methylhexa-2,4-dienoyl-CoA <=> 3-Hydroxy-5-methylhex-4-enoyl-CoA. (2E)-5-Methylhexa-2,4-dienoyl-CoA + H2O <=> 3-Hydroxy-5-methylhex-4-enoyl-CoA (R08093, EC 4.2.1.17). Catalysed by enoyl-CoA hydratase: G0034_10455; 3-hydroxyacyl-CoA dehydrogenase / enoyl-CoA hydratase / 3-hydroxybutyryl-CoA epimerase: fadJ; 3-hydroxyacyl-CoA dehydrogenase / enoyl-CoA hydratase / 3-hydroxybutyryl-CoA epimerase / enoyl-CoA isomerase: fadB.
* 3-Hydroxy-5-methylhex-4-enoyl-CoA <=> 5-Methyl-3-oxo-4-hexenoyl-CoA. 3-Hydroxy-5-methylhex-4-enoyl-CoA + NAD+ <=> 5-Methyl-3-oxo-4-hexenoyl-CoA + NADH + H+ (R08094, EC 1.1.1.35). Catalysed by 3-hydroxyacyl-CoA dehydrogenase / enoyl-CoA hydratase / 3-hydroxybutyryl-CoA epimerase: fadJ; 3-hydroxyacyl-CoA dehydrogenase / enoyl-CoA hydratase / 3-hydroxybutyryl-CoA epimerase / enoyl-CoA isomerase: fadB.
* 5-Methyl-3-oxo-4-hexenoyl-CoA <=> 3-Methylcrotonyl-CoA. 5-Methyl-3-oxo-4-hexenoyl-CoA + CoA <=> 3-Methylcrotonyl-CoA + Acetyl-CoA (R08095, EC 2.3.1.16). Catalysed by acetyl-CoA acyltransferase: fadI, fadA.
* O-Phospho-L-serine <=> 3-Phosphonooxypyruvate. O-Phospho-L-serine + 2-Oxoglutarate <=> 3-Phosphonooxypyruvate + L-Glutamate (R04173, EC 2.6.1.52). Catalysed by phosphoserine aminotransferase: serC (G0034_07450).
* 2,3,4,5-Tetrahydrodipicolinate <=> (2S,4S)-4-Hydroxy-2,3,4,5-tetrahydrodipicolinate. 2,3,4,5-Tetrahydrodipicolinate + NAD+ + H2O <=> (2S,4S)-4-Hydroxy-2,3,4,5-tetrahydrodipicolinate + NADH + H+ (R04198, EC 1.17.1.8). Catalysed by 4-hydroxy-tetrahydrodipicolinate reductase: dapB (G0034_03405).
* 2,3,4,5-Tetrahydrodipicolinate <=> (2S,4S)-4-Hydroxy-2,3,4,5-tetrahydrodipicolinate. 2,3,4,5-Tetrahydrodipicolinate + NADP+ + H2O <=> (2S,4S)-4-Hydroxy-2,3,4,5-tetrahydrodipicolinate + NADPH + H+ (R04199, EC 1.17.1.8). Catalysed by 4-hydroxy-tetrahydrodipicolinate reductase: dapB.
* Protoanemonin <=> cis-Acetylacrylate. Protoanemonin + H2O <=> cis-Acetylacrylate (R05510, EC 3.1.1.45). Catalysed by carboxymethylenebutenolidase: G0034_22100.
* 2,3,4,5-Tetrahydrodipicolinate <=> N-Succinyl-2-L-amino-6-oxoheptanedioate. Succinyl-CoA + 2,3,4,5-Tetrahydrodipicolinate + H2O <=> CoA + N-Succinyl-2-L-amino-6-oxoheptanedioate (R04365, EC 2.3.1.117). Catalysed by 2,3,4,5-tetrahydropyridine-2,6-dicarboxylate N-succinyltransferase: dapD (G0034_04085).
* N-Succinyl-LL-2,6-diaminoheptanedioate <=> N-Succinyl-2-L-amino-6-oxoheptanedioate. N-Succinyl-LL-2,6-diaminoheptanedioate + 2-Oxoglutarate <=> N-Succinyl-2-L-amino-6-oxoheptanedioate + L-Glutamate (R04475, EC 2.6.1.17). Catalysed by acetylornithine/N-succinyldiaminopimelate aminotransferase: G0034_21215.
* cis-4-Carboxymethylenebut-2-en-4-olide <=> 2-Maleylacetate. cis-4-Carboxymethylenebut-2-en-4-olide + H2O <=> 2-Maleylacetate (R03893, EC 3.1.1.45). Catalysed by carboxymethylenebutenolidase: G0034_22100.
* Chloroacetaldehyde <=> Chloroacetic acid. Chloroacetaldehyde + NAD+ + H2O <=> Chloroacetic acid + NADH + H+ (R05286, EC 1.2.1.3). Catalysed by aldehyde dehydrogenase (NAD+): G0034_02805.
* trans-3-Chloro-2-propene-1-ol <=> trans-3-Chloroallyl aldehyde. trans-3-Chloro-2-propene-1-ol + NAD+ <=> trans-3-Chloroallyl aldehyde + NADH + H+ (R05233, EC 1.1.1.1). Catalysed by alcohol dehydrogenase: G0034_10565; S-(hydroxymethyl)glutathione dehydrogenase / alcohol dehydrogenase: G0034_10900, G0034_12015, G0034_19300; acetaldehyde dehydrogenase / alcohol dehydrogenase: adhE; alcohol dehydrogenase, propanol-preferring: adhP; alcohol dehydrogenase: G0034_11975.
* trans-3-Chloroallyl aldehyde <=> trans-3-Chloroacrylic acid. trans-3-Chloroallyl aldehyde + H2O <=> trans-3-Chloroacrylic acid + 2 H+ (R05237, EC 1.2.1.3). Catalysed by aldehyde dehydrogenase (NAD+): G0034_02805.
* cis-3-Chloro-2-propene-1-ol <=> cis-3-Chloroallyl aldehyde. cis-3-Chloro-2-propene-1-ol + NAD+ <=> cis-3-Chloroallyl aldehyde + NADH + H+ (R05234, EC 1.1.1.1). Catalysed by alcohol dehydrogenase: G0034_10565; S-(hydroxymethyl)glutathione dehydrogenase / alcohol dehydrogenase: G0034_10900, G0034_12015, G0034_19300; acetaldehyde dehydrogenase / alcohol dehydrogenase: adhE; alcohol dehydrogenase, propanol-preferring: adhP; alcohol dehydrogenase: G0034_11975.
* cis-3-Chloroallyl aldehyde <=> cis-3-Chloroacrylic acid. cis-3-Chloroallyl aldehyde + H2O <=> cis-3-Chloroacrylic acid + 2 H+ (R05238, EC 1.2.1.3). Catalysed by aldehyde dehydrogenase (NAD+): G0034_02805.
* Phenylacetaldehyde <=> Phenylacetic acid. Phenylacetaldehyde + NAD+ + H2O <=> Phenylacetic acid + NADH + H+ (R02536, EC 1.2.1.39). Catalysed by phenylacetaldehyde dehydrogenase: G0034_10410.
* Benzoylacetyl-CoA <=> Benzoyl-CoA. Benzoylacetyl-CoA + CoA <=> Benzoyl-CoA + Acetyl-CoA (R05506, EC 2.3.1.16). Catalysed by acetyl-CoA acyltransferase: fadI, fadA.
* Phenylpropanoate <=> cis-3-(Carboxy-ethyl)-3,5-cyclo-hexadiene-1,2-diol. Phenylpropanoate + Oxygen + NADH + H+ <=> cis-3-(Carboxy-ethyl)-3,5-cyclo-hexadiene-1,2-diol + NAD+ (R06782, EC 1.14.12.19). Catalysed by 3-phenylpropionate/trans-cinnamate dioxygenase ferredoxin reductase component: G0034_18855.
* cis-2-Chloro-4-carboxymethylenebut-2-en-1,4-olide <=> 2-Chloromaleylacetate. cis-2-Chloro-4-carboxymethylenebut-2-en-1,4-olide + H2O <=> 2-Chloromaleylacetate (R05511, EC 3.1.1.45). Catalysed by carboxymethylenebutenolidase: G0034_22100.
* trans-4-Carboxymethylenebut-2-en-4-olide <=> 2-Maleylacetate. trans-4-Carboxymethylenebut-2-en-4-olide + H2O <=> 2-Maleylacetate (R06838, EC 3.1.1.45). Catalysed by carboxymethylenebutenolidase: G0034_22100.
* D-Mannonate <=> 2-Dehydro-3-deoxy-D-gluconate. D-Mannonate <=> 2-Dehydro-3-deoxy-D-gluconate + H2O (R05606, EC 4.2.1.8). Catalysed by mannonate dehydratase: uxuA (G0034_15740); mannonate dehydratase: rspA (G0034_09935).
* 2,5-Dichloro-carboxymethylenebut-2-en-4-olide <=> 2,5-Dichloro-4-oxohex-2-enedioate. 2,5-Dichloro-carboxymethylenebut-2-en-4-olide + H2O <=> 2,5-Dichloro-4-oxohex-2-enedioate (R06835, EC 3.1.1.45). Catalysed by carboxymethylenebutenolidase: G0034_22100.
* 1-Hydroxymethylnaphthalene <=> 1-Naphthaldehyde. 1-Hydroxymethylnaphthalene + NAD+ <=> 1-Naphthaldehyde + NADH + H+ (R06917, EC 1.1.1.1). Catalysed by alcohol dehydrogenase: G0034_10565; S-(hydroxymethyl)glutathione dehydrogenase / alcohol dehydrogenase: G0034_10900, G0034_12015, G0034_19300; acetaldehyde dehydrogenase / alcohol dehydrogenase: adhE; alcohol dehydrogenase, propanol-preferring: adhP; alcohol dehydrogenase: G0034_11975.
* (2-Naphthyl)methanol <=> 2-Naphthaldehyde. (2-Naphthyl)methanol + NAD+ <=> 2-Naphthaldehyde + NADH + H+ (R06927, EC 1.1.1.1). Catalysed by alcohol dehydrogenase: G0034_10565; S-(hydroxymethyl)glutathione dehydrogenase / alcohol dehydrogenase: G0034_10900, G0034_12015, G0034_19300; acetaldehyde dehydrogenase / alcohol dehydrogenase: adhE; alcohol dehydrogenase, propanol-preferring: adhP; alcohol dehydrogenase: G0034_11975.
* Trinitrotoluene <=> 4-Hydroxylamino-2,6-dinitrotoluene. Trinitrotoluene + 2 NADPH + 2 H+ <=> 4-Hydroxylamino-2,6-dinitrotoluene + 2 NADP+ + H2O (R08014, EC 1.-.-.-). Catalysed by nitroreductase: nfsA (G0034_07080); nitroreductase / dihydropteridine reductase: nfsB (G0034_05495).
* Trinitrotoluene <=> 4-Hydroxylamino-2,6-dinitrotoluene. Trinitrotoluene + 2 NADH + 2 H+ <=> 4-Hydroxylamino-2,6-dinitrotoluene + 2 NAD+ + H2O (R08017, EC 1.-.-.-). Catalysed by nitroreductase: nfsA; nitroreductase / dihydropteridine reductase: nfsB.
* Trinitrotoluene <=> 2-Hydroxylamino-4,6-dinitrotoluene. Trinitrotoluene + 2 NADH + 2 H+ <=> 2-Hydroxylamino-4,6-dinitrotoluene + 2 NAD+ + H2O (R08042, EC 1.-.-.-). Catalysed by nitroreductase: nfsA; nitroreductase / dihydropteridine reductase: nfsB.
* Nerol <=> cis-Citral. Nerol + NADP+ <=> cis-Citral + NADPH + H+ (R08083, EC 1.1.1.183). Catalysed by alcohol/geraniol dehydrogenase (NADP+): G0034_20420.
* 5-Fluoromuconolactone <=> 2-Maleylacetate. 5-Fluoromuconolactone + H2O <=> 2-Maleylacetate + Hydrofluoric acid (R08120, EC 3.1.1.45). Catalysed by carboxymethylenebutenolidase: G0034_22100.
* 4-Fluoromuconolactone <=> 2-Maleylacetate. 4-Fluoromuconolactone + H2O <=> 2-Maleylacetate + Hydrofluoric acid (R08121, EC 3.1.1.45). Catalysed by carboxymethylenebutenolidase: G0034_22100.
* 2,3,5-Trichlorodienelactone <=> 2,3,5-Trichloromaleylacetate. 2,3,5-Trichlorodienelactone + H2O <=> 2,3,5-Trichloromaleylacetate (R09136, EC 3.1.1.45). Catalysed by carboxymethylenebutenolidase: G0034_22100.
* 3-Chloro-2-methyldienelactone <=> 3-Chloro-2-methylmaleylacetate. 3-Chloro-2-methyldienelactone + H2O <=> 3-Chloro-2-methylmaleylacetate (R09220, EC 3.1.1.45). Catalysed by carboxymethylenebutenolidase: G0034_22100.
* 2-Chloro-5-methyl-cis-dienelactone <=> 2-Chloro-5-methylmaleylacetate. 2-Chloro-5-methyl-cis-dienelactone + H2O <=> 2-Chloro-5-methylmaleylacetate (R09222, EC 3.1.1.45). Catalysed by carboxymethylenebutenolidase: G0034_22100.
* Gallate <=> 1,2,3-Trihydroxybenzene. Gallate <=> 1,2,3-Trihydroxybenzene + CO2 (R03247, EC 4.1.1.59). Catalysed by gallate decarboxylase subunit C: G0034_11395.
* 1D-chiro-Inositol <=> 1-Keto-D-chiro-inositol. 1D-chiro-Inositol + NAD+ <=> 1-Keto-D-chiro-inositol + NADH + H+ (R09951, EC 1.1.1.369). Catalysed by myo-inositol 2-dehydrogenase / D-chiro-inositol 1-dehydrogenase: iolG.
* Methanesulfonic acid <=> Sulfite. Methanesulfonic acid + Reduced FMN + Oxygen <=> FMN + Sulfite + H2O + Formaldehyde (R10206, EC 1.14.14.34, 1.14.14.5). Catalysed by FMN reductase: ssuE (G0034_07595); alkanesulfonate monooxygenase: ssuD (G0034_07585).
* Oxamate <=> Ammonia + Oxalate. Oxamate + H2O <=> Oxalate + Ammonia (R11617, EC 3.5.1.126). Catalysed by oxamate amidohydrolase: hpxW (G0034_07870).
* 3,24-Dioxocholest-4-en-26-oyl-CoA <=> 3-Oxochol-4-en-24-oyl-CoA. 3,24-Dioxocholest-4-en-26-oyl-CoA + CoA <=> 3-Oxochol-4-en-24-oyl-CoA + Propanoyl-CoA (R13467, EC 2.3.1.16). Catalysed by acetyl-CoA acyltransferase: fadI, fadA.
* 3,22-Dioxochol-4-en-24-oyl-CoA <=> 3-Oxopregnene-20-carboxyl-CoA. 3,22-Dioxochol-4-en-24-oyl-CoA + CoA <=> 3-Oxopregnene-20-carboxyl-CoA + Acetyl-CoA (R13471, EC 2.3.1.16). Catalysed by acetyl-CoA acyltransferase: fadI, fadA.
* 3-[(3aS,4S,5R,7aS)-5-Hydroxy-7a-methyl-1-oxooctahydro-1H-inden-4-yl]-3-oxopropanoyl-CoA <=> (3aS,4S,5R,7aS)-5-Hydroxy-7a-methyl-1-oxooctahydro-1H-indene-4-carboxyl-CoA + Acetyl-CoA. 3-[(3aS,4S,5R,7aS)-5-Hydroxy-7a-methyl-1-oxooctahydro-1H-inden-4-yl]-3-oxopropanoyl-CoA + CoA <=> (3aS,4S,5R,7aS)-5-Hydroxy-7a-methyl-1-oxooctahydro-1H-indene-4-carboxyl-CoA + Acetyl-CoA (R13479, EC 2.3.1.16). Catalysed by acetyl-CoA acyltransferase: fadI, fadA.
* 9-Carboxy-6-methyl-3,7-dioxononanoyl-CoA <=> 7-Carboxy-4-methyl-5-oxoheptanoyl-CoA. 9-Carboxy-6-methyl-3,7-dioxononanoyl-CoA + CoA <=> 7-Carboxy-4-methyl-5-oxoheptanoyl-CoA + Acetyl-CoA (R13483, EC 2.3.1.16). Catalysed by acetyl-CoA acyltransferase: fadI, fadA.

Other genes on the map:
* kduI (G0034_18540): 5-dehydro-4-deoxy-D-glucuronate isomerase [K01815; EC 5.3.1.17]
* fdx (G0034_17165): ferredoxin, 2Fe-2S [K04755]

Modules complete in this genome:
* Pentose phosphate pathway (Pentose phosphate cycle) (M00004)
* Pentose phosphate pathway, oxidative phase, glucose-6P => ribulose-5P (M00006)
* Pentose phosphate pathway, non-oxidative phase, fructose-6P => ribose-5P (M00007)
* Entner-Doudoroff pathway, glucose-6P => glyceraldehyde-3P + pyruvate (M00008)
* Assimilatory sulfate reduction, sulfate => H2S (M00176)
* Homoprotocatechuate degradation, homoprotocatechuate => 2-oxohept-3-enedioate (M00533)
* Ascorbate degradation, ascorbate => D-xylulose-5P (M00550)
* Assimilatory nitrate reduction, nitrate => ammonia (M00531)
* Dissimilatory nitrate reduction, nitrate => ammonia (M00530)
* Galacturonate degradation, bacteria, galacturonate => pyruvate + glyceraldehyde-3P (M00631)
* Phosphate acetyltransferase-acetate kinase pathway, acetyl-CoA => acetate (M00579)
* CAM (Crassulacean acid metabolism), dark (M00168)
* Phenylacetate degradation, phenylaxetate => acetyl-CoA/succinyl-CoA (M00878)

Related pathways:
* Glycolysis / Gluconeogenesis; Citrate cycle (TCA cycle); Pentose phosphate pathway; Fructose and mannose metabolism; Ascorbate and aldarate metabolism; Purine metabolism; Glycine, serine and threonine metabolism; Lysine biosynthesis; Lysine degradation; Tyrosine metabolism; Phenylalanine metabolism; Chlorocyclohexane and chlorobenzene degradation; Benzoate degradation; Fluorobenzoate degradation; Phosphonate and phosphinate metabolism; Inositol phosphate metabolism; Pyruvate metabolism; Toluene degradation; Chloroalkane and chloroalkene degradation; Naphthalene degradation; Aminobenzoate degradation; Glyoxylate and dicarboxylate metabolism; Nitrotoluene degradation; Methane metabolism; Carbon fixation by Calvin cycle; Other carbon fixation pathways; Vitamin B6 metabolism; Nicotinate and nicotinamide metabolism; Pinene, camphor and geraniol degradation; Nitrogen metabolism; Sulfur metabolism; Caprolactam degradation
